Mycoplasmoidaceae_MAG_02_testmultiplegenomes (TheMEMOLab/SalmonMicrobialGenomeAtlas_SMGA): Pentose phosphate pathway
Organism: an organism or community that the file does not name
9 reactions and 11 genes.

1. 2-Deoxy-D-ribose-5-phosphate acetaldehyde-lyase (DRPAr)
   2-deoxy-D-ribose 5-phosphate(2-) ⇌ Acetaldehyde + Glyceraldehyde 3-phosphate  (cytosol)
   Genes: Mycoplasmoidaceae_MAG_02__testmultiplegenomes.RAST.CDS.640

2. Transketolase (TKT1), EC 2.2.1.1
   alpha-D-Ribose 5-phosphate + D-xylulose 5-phosphate(2-) ⇌ Glyceraldehyde 3-phosphate + Sedoheptulose 7-phosphate  (cytosol)
   Genes: Mycoplasmoidaceae_MAG_02__testmultiplegenomes.RAST.CDS.763

3. Transketolase (TKT2), EC 2.2.1.1
   D-Erythrose 4-phosphate + D-xylulose 5-phosphate(2-) ⇌ D-Fructose 6-phosphate + Glyceraldehyde 3-phosphate  (cytosol)
   Genes: Mycoplasmoidaceae_MAG_02__testmultiplegenomes.RAST.CDS.763

4. ATPSedoheptulose 7-phosphate 1-phosphotransferase (PFK_3), EC 2.7.1, 2.7.1.11
   ATP + Sedoheptulose 7-phosphate → ADP + proton + Sedoheptulose 1,7-bisphosphate  (cytosol)
   Genes: Mycoplasmoidaceae_MAG_02__testmultiplegenomes.RAST.CDS.460 or Mycoplasmoidaceae_MAG_02__testmultiplegenomes.RAST.CDS.461

5. Sedoheptulose 1,7-bisphosphate D-glyceraldehyde-3-phosphate-lyase (FBA3), EC 4.1.2, 4.1.2.13
   Sedoheptulose 1,7-bisphosphate ⇌ Dihydroxyacetone phosphate + D-Erythrose 4-phosphate  (cytosol)
   Genes: Mycoplasmoidaceae_MAG_02__testmultiplegenomes.RAST.CDS.532 or Mycoplasmoidaceae_MAG_02__testmultiplegenomes.RAST.CDS.531

6. Phosphopentomutase (PPM), EC 5.4.2, 5.4.2.2, 5.4.2.7
   alpha-D-Ribose 1-phosphate ⇌ alpha-D-Ribose 5-phosphate  (cytosol)
   Genes: Mycoplasmoidaceae_MAG_02__testmultiplegenomes.RAST.CDS.50 or Mycoplasmoidaceae_MAG_02__testmultiplegenomes.RAST.CDS.51

7. Phosphoribosylpyrophosphate Synthetase (PRPPS), EC 2.7.6.1
   ATP + alpha-D-Ribose 5-phosphate ⇌ AMP + proton + 5-Phospho-alpha-D-ribose 1-diphosphate  (cytosol)
   Genes: Mycoplasmoidaceae_MAG_02__testmultiplegenomes.RAST.CDS.738

8. Ribose-5-Phosphate Isomerase (RPI), EC 5.3.1.6
   alpha-D-Ribose 5-phosphate ⇌ D-ribulose 5-phosphate(2-)  (cytosol)
   Genes: Mycoplasmoidaceae_MAG_02__testmultiplegenomes.RAST.CDS.237

9. Ribulose 5-Phosphate 3-Epimerase (RPE), EC 5.1.3.1
   D-ribulose 5-phosphate(2-) ⇌ D-xylulose 5-phosphate(2-)  (cytosol)
   Genes: Mycoplasmoidaceae_MAG_02__testmultiplegenomes.RAST.CDS.252

Genes: Mycoplasmoidaceae_MAG_02__testmultiplegenomes.RAST.CDS.640, Mycoplasmoidaceae_MAG_02__testmultiplegenomes.RAST.CDS.532, Mycoplasmoidaceae_MAG_02__testmultiplegenomes.RAST.CDS.531, Mycoplasmoidaceae_MAG_02__testmultiplegenomes.RAST.CDS.460, Mycoplasmoidaceae_MAG_02__testmultiplegenomes.RAST.CDS.461, Mycoplasmoidaceae_MAG_02__testmultiplegenomes.RAST.CDS.50, Mycoplasmoidaceae_MAG_02__testmultiplegenomes.RAST.CDS.51, Mycoplasmoidaceae_MAG_02__testmultiplegenomes.RAST.CDS.738, Mycoplasmoidaceae_MAG_02__testmultiplegenomes.RAST.CDS.252, Mycoplasmoidaceae_MAG_02__testmultiplegenomes.RAST.CDS.237, Mycoplasmoidaceae_MAG_02__testmultiplegenomes.RAST.CDS.763